One subsystem of BA (cumbof/muODE), a genome-scale metabolic model of an organism or community that the file does not name: 12 reactions and 5 genes.

1. (3R)-3-Hydroxybutanoyl-[acyl-carrier-protein] hydro-lyase, EC 2.3.1.85, 2.3.1.86
   D-3-Hydroxyhexanoyl-[acp] <=> H2O + (2E)-Hexenoyl-[acp]  (cytosol)
   Genes: AP009256_1_1464 or AP009256_1_265 or AP009256_1_747 or AP009256_1_801 or AP009256_1_806

2. (3R)-3-Hydroxypalmitoyl-[acyl-carrier-protein] hydro-lyase, EC 2.3.1.85, 2.3.1.86
   R-3-hydroxypalmitoyl-acyl-carrierprotein- <=> H2O + (2E)-Hexadecenoyl-[acp]  (cytosol)
   Genes: AP009256_1_1464 or AP009256_1_265 or AP009256_1_747 or AP009256_1_801 or AP009256_1_806

3. (3R)-3-Hydroxybutanoyl-[acyl-carrier-protein] hydro-lyase, EC 2.3.1.85, 2.3.1.86
   (R)-3-Hydroxyoctanoyl-[acyl-carrier protein] => H2O + (2E)-Octenoyl-[acp]  (cytosol)
   Genes: AP009256_1_1464 or AP009256_1_265 or AP009256_1_747 or AP009256_1_801 or AP009256_1_806

4. (3R)-3-Hydroxypalmitoyl-[acyl-carrier-protein] hydro-lyase, EC 2.3.1.85, 2.3.1.86
   HMA <=> H2O + (2E)-Tetradecenoyl-[acp]  (cytosol)
   Genes: AP009256_1_1464 or AP009256_1_265 or AP009256_1_747 or AP009256_1_801 or AP009256_1_806

5. (3R)-3-Hydroxypalmitoyl-[acyl-carrier-protein]:NADP+ oxidoreductase, EC 2.3.1.85, 2.3.1.86
   NADP + R-3-hydroxypalmitoyl-acyl-carrierprotein- <=> H+ + NADPH + 3-oxohexadecanoyl-acp  (cytosol)
   Genes: AP009256_1_1464 or AP009256_1_265 or AP009256_1_747 or AP009256_1_801 or AP009256_1_806

6. (3R)-3-Hydroxyhexanoyl-[acyl-carrier-protein]:NADP+ oxidoreductase, EC 2.3.1.85, 2.3.1.86
   NADP + D-3-Hydroxyhexanoyl-[acp] <=> H+ + NADPH + 3-Oxohexanoyl-[acp]  (cytosol)
   Genes: AP009256_1_1464 or AP009256_1_265 or AP009256_1_747 or AP009256_1_801 or AP009256_1_806

7. (3R)-3-Hydroxydecanoyl-[acyl-carrier-protein]:NADP+ oxidoreductase, EC 2.3.1.85, 2.3.1.86
   H+ + NADPH + 3-oxodecanoyl-acp => NADP + (R)-3-Hydroxydecanoyl-[acyl-carrier protein]  (cytosol)
   Genes: AP009256_1_1464 or AP009256_1_265 or AP009256_1_747 or AP009256_1_801 or AP009256_1_806

8. (3R)-3-Hydroxybutanoyl-[acyl-carrier-protein] hydro-lyase, EC 2.3.1.85, 2.3.1.86
   (R)-3-Hydroxydecanoyl-[acyl-carrier protein] <=> H2O + (2E)-Decenoyl-[acp]  (cytosol)
   Genes: AP009256_1_1464 or AP009256_1_265 or AP009256_1_747 or AP009256_1_801 or AP009256_1_806

9. (3R)-3-Hydroxybutanoyl-[acyl-carrier protein]:NADP+ oxidoreductase, EC 2.3.1.85, 2.3.1.86
   NADP + (R)-3-Hydroxybutanoyl-[acyl-carrier protein] <=> H+ + NADPH + Acetoacetyl-ACP  (cytosol)
   Genes: AP009256_1_1464 or AP009256_1_265 or AP009256_1_747 or AP009256_1_801 or AP009256_1_806

10. (3R)-3-Hydroxydodecanoyl-[acyl-carrier-protein]:NADP+ oxidoreductase, EC 2.3.1.85, 2.3.1.86
   NADP + D-3-Hydroxydodecanoyl-[acp] <=> H+ + NADPH + 3-oxododecanoyl-acp  (cytosol)
   Genes: AP009256_1_1464 or AP009256_1_265 or AP009256_1_747 or AP009256_1_801 or AP009256_1_806

11. (3R)-3-Hydroxyoctanoyl-[acyl-carrier-protein]:NADP+ oxidoreductase, EC 2.3.1.85, 2.3.1.86
   NADP + (R)-3-Hydroxyoctanoyl-[acyl-carrier protein] <=> H+ + NADPH + 3-oxooctanoyl-acp  (cytosol)
   Genes: AP009256_1_1464 or AP009256_1_265 or AP009256_1_747 or AP009256_1_801 or AP009256_1_806

12. (3R)-3-Hydroxytetradecanoyl-[acyl-carrier-protein]:NADP+ oxidoreductase, EC 2.3.1.85, 2.3.1.86
   NADP + HMA <=> H+ + NADPH + 3-oxotetradecanoyl-acp  (cytosol)
   Genes: AP009256_1_1464 or AP009256_1_265 or AP009256_1_747 or AP009256_1_801 or AP009256_1_806

Genes: AP009256_1_1464, AP009256_1_265, AP009256_1_747, AP009256_1_801, AP009256_1_806

Subsystem: PWY-8427